Caulobacter crescentus CB15 (ModelSEED/ProjectNotebooks): Purine metabolism
Organism: Caulobacter vibrioides CB15
50 reactions and 32 genes.
The model file names no subsystems; reactions are grouped by the subsystem or pathway that their identifiers have in BiGG, VMH, KEGG or MetaCyc, so a group may be only a fragment of its pathway.

1. Adenosine ribohydrolase, EC 3.2.2.1, 3.2.2.7, 3.2.2.8
   H2O + Adenosine <=> Adenine + D-Ribose  (cytosol)
   Genes: peg_2596

2. Guanosine ribohydrolase, EC 3.2.2.1, 3.2.2.8
   Guanosine + H2O <=> Guanine + D-Ribose  (cytosol)
   Genes: peg_2596

3. Inosine ribohydrolase, EC 3.2.2.1, 3.2.2.2, 3.2.2.8
   Inosine + H2O <=> HYXN + D-Ribose  (cytosol)
   Genes: peg_2596

4. Xanthosine ribohydrolase, EC 3.2.2.1, 3.2.2.8
   H2O + Xanthosine <=> XAN + D-Ribose  (cytosol)
   Genes: peg_2596

5. Xanthine:NAD+ oxidoreductase, EC 1.17.1.4
   HYXN + NAD + H2O <=> NADH + H+ + XAN  (cytosol)
   Genes: peg_2599 and peg_3837

6. xanthine:NAD+ oxidoreductase, EC 1.1.1.204, 1.17.1.4
   NAD + H2O + XAN <=> NADH + H+ + Urate  (cytosol)
   Genes: peg_2599 and peg_3837

7. XMP:pyrophosphate phosphoribosyltransferase, EC 2.4.2.22, 2.4.2.8
   XAN + PRPP => PPi + XMP  (cytosol)
   Genes: peg_2197

8. Xanthosine-5'-phosphate:L-glutamine amido-ligase (AMP-forming), EC 6.3.5.2
   ATP + XMP + L-Glutamine + H2O => PPi + L-Glutamate + GMP + H+ + AMP  (cytosol)
   Genes: peg_1611

9. ATP:(d)GMP phosphotransferase, EC 2.7.4.8
   ATP + GMP <=> GDP + ADP  (cytosol)
   Genes: peg_1671

10. IMP:NAD+ oxidoreductase, EC 1.1.1.205
   IMP + NAD + H2O <=> NADH + XMP + H+  (cytosol)
   Genes: peg_1608

11. IMP:pyrophosphate phosphoribosyltransferase, EC 2.4.2.8
   HYXN + PRPP => PPi + IMP  (cytosol)
   Genes: peg_2197

12. IMP 1,2-hydrolase (decyclizing), EC 2.1.2.3, 3.5.4.10
   IMP + H2O <=> FAICAR  (cytosol)
   Genes: peg_85

13. 10-Formyltetrahydrofolate:5'-phosphoribosyl-5-amino-4-, EC 2.1.2.3
   10-Formyltetrahydrofolate + AICAR <=> Tetrahydrofolate + FAICAR  (cytosol)
   Genes: peg_85

14. 10-Formyltetrahydrofolate:5'-phosphoribosylglycinamide, EC 2.1.2.2
   10-Formyltetrahydrofolate + GAR <=> Tetrahydrofolate + H+ + N-Formyl-GAR  (cytosol)
   Genes: peg_1690

15. 5'-Phosphoribosylformylglycinamide:L-glutamine amido-ligase, EC 6.3.5.3
   ATP + L-Glutamine + H2O + N-Formyl-GAR => L-Glutamate + Phosphate + ADP + H+ + 5'-Phosphoribosylformylglycinamidine  (cytosol)
   Genes: peg_2483 and peg_2475 and peg_2480

16. 2-(Formamido)-N1-(5-phosphoribosyl)acetamidine cyclo-ligase, EC 6.3.3.1
   ATP + 5'-Phosphoribosylformylglycinamidine <=> Phosphate + ADP + AIR + H+  (cytosol)
   Genes: peg_1691

17. IMP:L-aspartate ligase (GDP-forming), EC 6.3.4.4
   IMP + GTP + L-Aspartate => Phosphate + GDP + 2 H+ + Adenylosuccinate  (cytosol)
   Genes: peg_3077

18. N6-(1,2-Dicarboxyethyl)AMP AMP-lyase, EC 4.3.2.2
   Adenylosuccinate <=> Fumarate + AMP  (cytosol)
   Genes: peg_2470

19. 1-(5'-Phosphoribosyl)-5-amino-4-(N-succinocarboxamide)-imidazole, EC 4.3.2.2
   SAICAR <=> Fumarate + AICAR  (cytosol)
   Genes: peg_2470

20. GMP:pyrophosphate phosphoribosyltransferase, EC 2.4.2.22, 2.4.2.7, 2.4.2.8
   Guanine + PRPP => PPi + GMP  (cytosol)
   Genes: peg_2197

21. Guanine aminohydrolase, EC 3.5.4.3
   H2O + H+ + Guanine => NH3 + XAN  (cytosol)
   Genes: peg_2597

22. AMP phosphoribohydrolase, EC 3.2.2.4
   H2O + AMP <=> Adenine + ribose-5-phosphate  (cytosol)
   Genes: peg_263

23. 5-Phosphoribosylamine:pyrophosphate phosphoribosyltransferase, EC 2.4.2.14
   L-Glutamine + H2O + PRPP => PPi + L-Glutamate + 5-Phosphoribosylamine  (cytosol)
   Genes: peg_1648

24. 5-Phospho-D-ribosylamine:glycine ligase (ADP-forming), EC 6.3.4.13
   ATP + Glycine + 5-Phosphoribosylamine => GAR + Phosphate + ADP + H+  (cytosol)
   Genes: peg_296

25. Guanosine 5'-triphosphate pyrophosphohydrolase, EC 3.6.1.19, 3.6.1.8
   H2O + GTP => PPi + GMP  (cytosol)
   Genes: peg_1735

26. ATP:GTP 3'-pyrophosphotransferase, EC 2.7.6.5
   ATP + GTP <=> Guanosine 5'-triphosphate,3'-diphosphate + AMP  (cytosol)
   Genes: peg_1544

27. 2'-Deoxyinosine-5'-triphosphate pyrophosphohydrolase, EC 3.6.1.-, 3.6.1.19
   H2O + dITP => PPi + dIMP  (cytosol)
   Genes: peg_1735

28. ATP:nucleoside-diphosphate phosphatransferase, EC 2.7.4.6
   ATP + IDP <=> ADP + ITP  (cytosol)
   Genes: peg_1688

29. Inosine 5'-triphosphate pyrophosphohydrolase, EC 3.6.1.-, 3.6.1.19, 3.6.1.8
   H2O + ITP => PPi + IMP  (cytosol)
   Genes: peg_1735

30. 1-(5-Phospho-D-ribosyl)-5-amino-4-imidazolecarboxylate carboxy-lyase, EC 4.1.1.21
   H+ + 5'-Phosphoribosyl-4-carboxy-5-aminoimidazole => AIR + CO2  (cytosol)
   Genes: peg_3257 and peg_3258

31. Deoxyadenosine aminohydrolase, EC 3.5.4.4
   Deoxyadenosine + H2O + H+ => NH3 + Deoxyinosine  (cytosol)
   Genes: peg_3154

32. ATP:sulfate adenylyltransferase, EC 2.7.7.4
   ATP + Sulfate + H+ <=> PPi + APS  (cytosol)
   Genes: peg_1473 and peg_1474

33. ATP:adenylylsulfate 3'-phosphotransferase, EC 2.7.1.25
   APS + ATP <=> 3-phosphoadenylylsulfate + ADP  (cytosol)
   Genes: peg_1473

34. Ribonucleotide reductase: GDP, EC 1.17.4.1
   GDP + trdrd => H2O + trdox + dGDP  (cytosol)
   Genes: peg_3466 or peg_259

35. ATP:(d)GMP phosphotransferase, EC 2.7.4.12, 2.7.4.8
   ATP + dGMP <=> ADP + dGDP  (cytosol)
   Genes: peg_1671

36. ATP:nucleoside-diphosphate phosphatransferase, EC 2.7.4.6
   ATP + dGDP <=> ADP + dGTP  (cytosol)
   Genes: peg_1688

37. 2'-Deoxyguanosine 5'-triphosphate pyrophosphohydrolase, EC 3.6.1.-, 3.6.1.19
   H2O + dGTP => PPi + dGMP  (cytosol)
   Genes: peg_1735

38. dGTP triphosphohydrolase, EC 3.1.5.1
   H2O + dGTP <=> Deoxyguanosine + H+ + Triphosphate  (cytosol)
   Genes: peg_1995

39. Ribonucleotide reductase: ADP, EC 1.17.4.1
   ADP + trdrd => dADP + H2O + trdox  (cytosol)
   Genes: peg_3466 or peg_259

40. ATP:nucleoside-diphosphate phosphatransferase, EC 2.7.4.6
   ATP + dADP <=> dATP + ADP  (cytosol)
   Genes: peg_1688

41. ATP:AMP phosphotransferase, EC 2.7.4.11, 2.7.4.3
   dAMP + ATP <=> dADP + ADP  (cytosol)
   Genes: peg_1262

42. XTP pyrophosphohydrolase, EC 3.6.1.-, 3.6.1.19, 3.6.1.66
   H2O + XTP => PPi + XMP  (cytosol)
   Genes: peg_1735

43. Adenosine aminohydrolase, EC 3.5.4.4
   H2O + H+ + Adenosine => NH3 + Inosine  (cytosol)
   Genes: peg_3154

44. ATP:nucleoside-diphosphate phosphatransferase, EC 2.7.4.6
   ATP + GDP <=> ADP + GTP  (cytosol)
   Genes: peg_1688

45. Guanosine-3',5'-bis(diphosphate) 3'-pyrophosphohydrolase, EC 3.1.7.2
   H2O + Guanosine 3',5'-bis(diphosphate) => PPi + GDP  (cytosol)
   Genes: peg_1544

46. 1-(5-Phosphoribosyl)-5-amino-4-carboxyimidazole:L-aspartate ligase, EC 6.3.2.6
   ATP + 5'-Phosphoribosyl-4-carboxy-5-aminoimidazole + L-Aspartate => SAICAR + Phosphate + ADP + 2 H+  (cytosol)
   Genes: peg_2474

47. ATP phosphohydrolase (protein-secreting), EC 3.6.1.15, 3.6.1.3, 3.6.1.5
   ATP + H2O => Phosphate + ADP + H+  (cytosol)
   Genes: none (spontaneous)

48. ATP:AMP phosphotransferase, EC 2.7.4.3
   ATP + AMP <=> 2 ADP  (cytosol)
   Genes: peg_1262

49. rxn04457
   5-Hydroxy-2-oxo-4-ureido-2,5-dihydro-1H-imidazole-5-carboxylate + H+ => (R)-Allantoin + CO2  (cytosol)
   Genes: none (spontaneous)

50. rxn04456, EC 4.1.1.-
   5-Hydroxy-2-oxo-4-ureido-2,5-dihydro-1H-imidazole-5-carboxylate + H+ => (S)(+)-Allantoin_C4H6N4O3 + CO2  (cytosol)
   Genes: none (spontaneous)

Genes: peg_2197, peg_1611, peg_2596, peg_1648, peg_1735, peg_1544, peg_1688, peg_1691, peg_3257, peg_3258, peg_3154, peg_263, peg_1473, peg_1474, peg_2597, peg_1690, peg_2599, peg_3837, peg_85, peg_1608, peg_3077, peg_3466, peg_259, peg_2483, peg_2475, peg_2480, peg_2470, peg_1671, peg_1262, peg_1995, peg_296, peg_2474